One subsystem of 123 (SBRG/bigg_models), a genome-scale metabolic model of an organism or community that the file does not name: 198 reactions and 174 genes.

1. 3-hydroxycinnamate hydroxylase, EC 1.14.13.127
   3-hydroxycinnamic acid + H+ + O2 + NADH => NAD+ + H2O + 2,3-dihydroxicinnamic acid  (cytosol)
   Genes: EC55989_0354

2. 2,3-dihydroxycinnamate 1,2-dioxygenase, EC 1.13.11.16
   2,3-dihydroxicinnamic acid + O2 => 2-hydroxy-6-ketononatrienedioate + H+  (cytosol)
   Genes: EC55989_0355

3. 2-hydroxy-6-ketononotrienedioate hydrolase, EC 3.7.1.14
   H2O + 2-hydroxy-6-ketononatrienedioate => 2-Oxopent-4-enoate + H+ + Fumarate  (cytosol)
   Genes: EC55989_0356

4. 2-oxopent-4-enoate hydratase, EC 4.2.1.80
   H2O + 2-Oxopent-4-enoate => 4-Hydroxy-2-oxopentanoate  (cytosol)
   Genes: EC55989_0357

5. 4-hydroxy-2-oxopentanoate aldolase, EC 4.1.2, 4.1.2.n4, 4.1.3.39
   4-Hydroxy-2-oxopentanoate => Pyruvate + Acetaldehyde  (cytosol)
   Genes: EC55989_0359

6. Aldehyde dehydrogenase (acetaldehyde, NAD), EC 1.2.1.3, 1.2.1.5
   Acetaldehyde + H2O + NAD+ => Acetate + 2 H+ + NADH  (cytosol)
   Genes: EC55989_1462

7. Aldehyde dehydrogenase (acetaldehyde, NADP), EC 1.2.1.-, 1.2.1.4, 1.2.1.5
   H2O + Acetaldehyde + NADP+ => Acetate + NADPH + 2 H+  (cytosol)
   Genes: EC55989_4046

8. 2-dehydro-3-deoxy-6-phosphogalactonate aldolase, EC 4.1.2.21, 4.1.2.55
   2-Dehydro-3-deoxy-D-galactonate 6-phosphate <=> Pyruvate + Glyceraldehyde 3-phosphate  (cytosol)
   Genes: EC55989_4162

9. Tagatose-bisphosphate aldolase, EC 4.1.2.40
   D-Tagatose 1,6-biphosphate <=> Glyceraldehyde 3-phosphate + Dihydroxyacetone phosphate  (cytosol)
   Genes: EC55989_3550 and EC55989_3557

10. L-fuculose 1-phosphate aldolase, EC 4.1.2.17
   L-Fuculose 1-phosphate <=> Dihydroxyacetone phosphate + L-Lactaldehyde  (cytosol)
   Genes: EC55989_3005 or EC55989_3079

11. Glycerol-3-phosphate dehydrogenase (NADP), EC 1.1.1.94
   Glycerol 3-phosphate + NADP+ <=> Dihydroxyacetone phosphate + NADPH + H+  (cytosol)
   Genes: EC55989_4075

12. Rhamnulose-1-phosphate aldolase, EC 4.1.2.19
   L-Rhamnulose 1-phosphate <=> Dihydroxyacetone phosphate + L-Lactaldehyde  (cytosol)
   Genes: EC55989_4380

13. Lactaldehyde dehydrogenase, EC 1.2.1.22
   NAD+ + H2O + L-Lactaldehyde => NADH + 2 H+ + L-Lactate  (cytosol)
   Genes: EC55989_1546

14. Lacaldehyde reductase (S-propane-1,2-diol forming), EC 1.1.1.77
   NADH + L-Lactaldehyde + H+ <=> (S)-Propane-1,2-diol + NAD+  (cytosol)
   Genes: EC55989_3078

15. Methylisocitrate lyase, EC 4.1.3.30
   methylisocitrate <=> Pyruvate + Succinate  (cytosol)
   Genes: EC55989_0338

16. Propanoyl-CoA: succinate CoA-transferase, EC 2.8.3.1
   Propanoyl-CoA + Succinate => Propionate (n-C3:0) + Succinyl-CoA  (cytosol)
   Genes: EC55989_3208

17. Acetate-CoA ligase (ADP-forming), EC 6.2.1.13
   CoA + Propionate (n-C3:0) + ATP => Propanoyl-CoA + Phosphate + ADP  (cytosol)
   Genes: EC55989_4564

18. 2-methylcitrate synthase, EC 2.3.3.5
   Propanoyl-CoA + H2O + Oxaloacetate => CoA + 2-Methylcitrate + H+  (cytosol)
   Genes: EC55989_0339

19. 2-methylcitrate dehydratase, EC 4.2.1.79
   2-Methylcitrate => cis-2-Methylaconitate + H2O  (cytosol)
   Genes: EC55989_0340

20. 2-methylisocitrate dehydratase, EC 4.2.1.99
   H2O + cis-2-Methylaconitate <=> methylisocitrate  (cytosol)
   Genes: EC55989_0111

21. Phosphate acetyltransferase, EC 2.3.1.222, 2.3.1.8
   Propanoyl-CoA + Phosphate => CoA + Propanoyl phosphate  (cytosol)
   Genes: EC55989_2541

22. Propionate kinase, EC 2.7.2.15
   Propanoyl phosphate + ADP <=> Propionate (n-C3:0) + ATP  (cytosol)
   Genes: EC55989_3532

23. Methylmalonyl-CoA mutase
   Succinyl-CoA => (S)-Methylmalonyl-CoA  (cytosol)
   Genes: scpA

24. Methylmalonyl-CoA decarboxylase, EC 4.1.1.41, 4.1.1.9
   H+ + (S)-Methylmalonyl-CoA => Propanoyl-CoA + CO2  (cytosol)
   Genes: EC55989_3207

25. Methylmalonyl-CoA mutase, EC 5.4.99.2
   Succinyl-CoA => R Methylmalonyl CoA  (cytosol)
   Genes: scpA

26. 3-(3-hydroxy-phenyl)propionate hydroxylase, EC 1.14.13.127
   3-(3-hydroxy-phenyl)propionate + O2 + H+ + NADH => 3-(2,3-Dihydroxyphenyl)propanoate + H2O + NAD+  (cytosol)
   Genes: EC55989_0354

27. 2,3-dihydroxypheylpropionate 1,2-dioxygenase, EC 1.13.11.16
   3-(2,3-Dihydroxyphenyl)propanoate + O2 => 2-Hydroxy-6-oxonona-2,4-diene-1,9-dioate + H+  (cytosol)
   Genes: EC55989_0355

28. 2-hydroxy-6-ketonona-2,4-dienedioic acid hydrolase, EC 3.7.1.14
   2-Hydroxy-6-oxonona-2,4-diene-1,9-dioate + H2O => Succinate + 2-Oxopent-4-enoate + H+  (cytosol)
   Genes: EC55989_0356

29. Arabinose-5-phosphate isomerase, EC 5.3.1.13
   D-Ribulose 5-phosphate <=> D-Arabinose 5-phosphate  (cytosol)
   Genes: EC55989_3615 or EC55989_2970

30. Alpha-amylase
   1,4-alpha-D-glucan => Maltohexaose  (cytosol)
   Genes: EC55989_2148

31. Amylomaltase (maltohexaose), EC 2.4.1.25
   Maltohexaose + Maltose => D-Glucose + Maltoheptaose  (cytosol)
   Genes: EC55989_3824

32. D-glucose O-acetyltransferase, EC 2.3.1.79
   D-Glucose + Acetyl-CoA <=> 6-Acetyl-D-glucose + CoA  (cytosol)
   Genes: EC55989_0472

33. Xylose isomerase, EC 5.3.1.5
   D-Glucose <=> D-Fructose  (cytosol)
   Genes: EC55989_4020

34. Hexokinase (D-fructose:ATP), EC 2.7.1.1, 2.7.1.4
   D-Fructose + ATP => D-Fructose 6-phosphate + ADP + H+  (cytosol)
   Genes: EC55989_0403

35. D-fructose 6-phosphate phosphatase
   D-Fructose 6-phosphate + H2O => D-Fructose + Phosphate  (cytosol)
   Genes: EC55989_0867

36. Mannitol-1-phosphate 5-dehydrogenase, EC 1.1.1.17
   D-Mannitol 1-phosphate + NAD+ <=> D-Fructose 6-phosphate + H+ + NADH  (cytosol)
   Genes: EC55989_4064

37. Mannose-6-phosphate isomerase, EC 5.3.1.8
   D-Mannose 6-phosphate <=> D-Fructose 6-phosphate  (cytosol)
   Genes: EC55989_1779

38. Sorbitol-6-phosphate dehydrogenase, EC 1.1.1.140
   NAD+ + D-Sorbitol 6-phosphate <=> D-Fructose 6-phosphate + H+ + NADH  (cytosol)
   Genes: EC55989_2967

39. Maltodextrin glucosidase (maltoheptaose), EC 3.2.1.20
   H2O + Maltoheptaose => D-Glucose + Maltohexaose  (cytosol)
   Genes: EC55989_0412

40. Maltodextrin glucosidase (maltohexaose), EC 3.2.1.20
   Maltohexaose + H2O => D-Glucose + Maltopentaose  (cytosol)
   Genes: EC55989_0412

41. Amylomaltase (maltopentaose), EC 2.4.1.25
   Maltose + Maltopentaose => Maltohexaose + D-Glucose  (cytosol)
   Genes: EC55989_3824

42. Maltodextrin phosphorylase (maltohexaose), EC 2.4.1.1
   Maltohexaose + Phosphate <=> Maltopentaose + D-Glucose 1-phosphate  (cytosol)
   Genes: EC55989_3825

43. Maltodextrin phosphorylase (maltopentaose), EC 2.4.1.1
   Maltopentaose + Phosphate <=> Maltotetraose + D-Glucose 1-phosphate  (cytosol)
   Genes: EC55989_3825

44. Maltodextrin phosphorylase (maltoheptaose), EC 2.4.1.1
   Phosphate + Maltoheptaose <=> D-Glucose 1-phosphate + Maltohexaose  (cytosol)
   Genes: EC55989_3825

45. Phosphoglucomutase, EC 5.4.2.2, 5.4.2.5, 5.4.2.8
   D-Glucose 1-phosphate <=> D-Glucose 6-phosphate  (cytosol)
   Genes: EC55989_2957 or EC55989_0675

46. Fructoselysine phosphate deglycase
   H2O + fructoselysine Phosphate <=> D-Glucose 6-phosphate + L-Lysine  (cytosol)
   Genes: EC55989_3777

47. Alpha,alpha-trehalose-phosphate synthase (UDP-forming), EC 2.4.1.15
   D-Glucose 6-phosphate + UDPglucose => alpha,alpha'-Trehalose 6-phosphate + H+ + UDP  (cytosol)
   Genes: EC55989_2073

48. Trehalose-6-phosphate hydrolase, EC 3.2.1.122, 3.2.1.93
   H2O + alpha,alpha'-Trehalose 6-phosphate => D-Glucose 6-phosphate + D-Glucose  (cytosol)
   Genes: EC55989_4797

49. Trehalose-phosphatase, EC 3.1.3.12
   alpha,alpha'-Trehalose 6-phosphate + H2O => Phosphate + Trehalose  (cytosol)
   Genes: EC55989_2074

50. Alpha,alpha-trehalase, EC 3.2.1.28
   Trehalose + H2O => 2 D-Glucose  (cytosol)
   Genes: EC55989_3964

51. UDPglucose--hexose-1-phosphate uridylyltransferase, EC 2.7.7.12
   alpha-D-Galactose 1-phosphate + UDPglucose <=> D-Glucose 1-phosphate + UDPgalactose  (cytosol)
   Genes: EC55989_0737

52. UDPglucose 4-epimerase, EC 5.1.3.2
   UDPglucose <=> UDPgalactose  (cytosol)
   Genes: EC55989_0738

53. Amylomaltase (maltotetraose), EC 2.4.1.25
   Maltotetraose + Maltose => Maltopentaose + D-Glucose  (cytosol)
   Genes: EC55989_3824

54. Maltodextrin glucosidase (maltopentaose), EC 3.2.1.20, 3.2.1.74
   Maltopentaose + H2O => Maltotetraose + D-Glucose  (cytosol)
   Genes: EC55989_0412

55. Maltodextrin glucosidase (maltotetraose)
   Maltotetraose + H2O => Maltotriose + D-Glucose  (cytosol)
   Genes: EC55989_0412

56. Amylomaltase (maltotriose), EC 2.4.1.25
   Maltose + Maltotriose => Maltotetraose + D-Glucose  (cytosol)
   Genes: EC55989_3824

57. Maltodextrin glucosidase (maltotriose), EC 3.2.1.20
   Maltotriose + H2O => Maltose + D-Glucose  (cytosol)
   Genes: EC55989_0412

58. Maltose O-acetyltransferase, EC 2.3.1.79
   Maltose + Acetyl-CoA <=> CoA + Acetyl-maltose  (cytosol)
   Genes: EC55989_0472

59. Alpha-amylase (periplasm)
   1,4-alpha-D-glucan => Maltohexaose  (periplasm)
   Genes: EC55989_4028

60. Arbutin 6-phosphate glucohydrolase, EC 3.2.1.86
   H2O + Arbutin 6-phosphate => Hydroquinone + D-Glucose 6-phosphate  (cytosol)
   Genes: EC55989_3188

61. N-acetylmuramate 6-phosphate hydrolase, EC 4.2.1.126
   H2O + N-acetylmuramate 6-phosphate => D-Lactate + N-Acetyl-D-glucosamine 6-phosphate  (cytosol)
   Genes: EC55989_2717

62. N-acetylglucosamine-6-phosphate deacetylase, EC 3.5.1.25
   N-Acetyl-D-glucosamine 6-phosphate + H2O => D-Glucosamine 6-phosphate + Acetate  (cytosol)
   Genes: EC55989_0663

63. Glucosamine-6-phosphate deaminase, EC 3.5.99.6
   D-Glucosamine 6-phosphate + H2O => D-Fructose 6-phosphate + Ammonium  (cytosol)
   Genes: EC55989_0664

64. N-acetylmannosamine 6-phosphate epimerase, EC 5.1.3.9
   N-Acetyl-D-mannosamine 6-phosphate <=> N-Acetyl-D-glucosamine 6-phosphate  (cytosol)
   Genes: EC55989_3636

65. N-Acetylneuraminate lyase, EC 4.1.3.3
   N-Acetylneuraminate => Pyruvate + N-Acetyl-D-mannosamine  (cytosol)
   Genes: EC55989_3638

66. N-acetyl-D-mannosamine kinase, EC 2.7.1.60
   N-Acetyl-D-mannosamine + ATP => N-Acetyl-D-mannosamine 6-phosphate + H+ + ADP  (cytosol)
   Genes: EC55989_3635

67. Adenosine hydrolase, EC 3.2.2.1, 3.2.2.7, 3.2.2.8
   H2O + Adenosine => Adenine + D-Ribose  (cytosol)
   Genes: EC55989_0029

68. Ribokinase, EC 2.7.1.15
   ATP + D-Ribose => alpha-D-Ribose 5-phosphate + H+ + ADP  (cytosol)
   Genes: EC55989_4227

69. Phosphopentomutase, EC 5.4.2, 5.4.2.2, 5.4.2.7
   alpha-D-Ribose 1-phosphate <=> alpha-D-Ribose 5-phosphate  (cytosol)
   Genes: EC55989_3785 or EC55989_5045

70. Ribose 5-phosphate phosphatase
   alpha-D-Ribose 5-phosphate + H2O => Phosphate + D-Ribose  (cytosol)
   Genes: EC55989_0867

71. Alcohol dehydrogenase (glycerol), EC 1.1.1.21, 1.1.1.72
   D-Glyceraldehyde + H+ + NADH <=> Glycerol + NAD+  (cytosol)
   Genes: EC55989_0365

72. Glycerol dehydrogenase, EC 1.1.1.6
   NAD+ + Glycerol => Dihydroxyacetone + H+ + NADH  (cytosol)
   Genes: EC55989_4428

73. Dihydroxyacetone phosphotransferase, EC 2.7.1.121
   Phosphoenolpyruvate + Dihydroxyacetone => Dihydroxyacetone phosphate + Pyruvate  (cytosol)
   Genes: EC55989_1296 and EC55989_1295 and EC55989_1294 and EC55989_2705 and EC55989_2706

74. Glycerol kinase, EC 2.7.1.30
   Glycerol + ATP => Glycerol 3-phosphate + H+ + ADP  (cytosol)
   Genes: EC55989_4404

75. Glycerol-3-phosphatase, EC 3.1.3.2, 3.1.3.21
   Glycerol 3-phosphate + H2O => Glycerol + Phosphate  (cytosol)
   Genes: EC55989_0867

76. Aldehyde dehydrogenase (phenylacetaldehyde, NAD), EC 1.2.1.39, 1.2.1.5
   H2O + NAD+ + Phenylacetaldehyde <=> 2 H+ + NADH + Phenylacetic acid  (cytosol)
   Genes: EC55989_1521

77. Phenylacetate-CoA ligase, EC 6.2.1.30
   Phenylacetic acid + CoA + ATP => Diphosphate + AMP + Phenylacetyl-CoA  (cytosol)
   Genes: EC55989_1534

78. Ring 1,2-phenylacetyl-CoA epoxidase (NADPH)
   NADPH + O2 + Phenylacetyl-CoA + H+ => Ring 1,2-epoxyphenylacetyl-CoA + H2O + NADP+  (cytosol)
   Genes: EC55989_1524 and EC55989_1525 and EC55989_1526 and EC55989_1527 and EC55989_1528

79. Ring 1,2-epoxyphenylacetyl-CoA isomerase (oxepin-CoA forming)
   Ring 1,2-epoxyphenylacetyl-CoA <=> 2-oxepin-2(3H)-ylideneacetyl-CoA  (cytosol)
   Genes: EC55989_1530

80. Oxepin-CoA hydrolase/ 3-oxo-5,6-dehydrosuberyl-CoA semialdehyde dehydrogenase (NADP+)
   2-oxepin-2(3H)-ylideneacetyl-CoA + NADP+ + 2 H2O => NADPH + 3-oxo-5,6-dehydrosuberyl-CoA + 2 H+  (cytosol)
   Genes: EC55989_1523

81. 3-oxo-5,6-dehydrosuberyl-CoA thiolase, EC 2.3.1.223
   CoA + 3-oxo-5,6-dehydrosuberyl-CoA => Acetyl-CoA + 2,3-dehydroadipyl-CoA  (cytosol)
   Genes: EC55989_1530 and EC55989_1533

82. 2,3-dehydroadipyl-CoA hydratase, EC 4.2.1.17
   H2O + 2,3-dehydroadipyl-CoA <=> (3S)-3-Hydroxyadipyl-CoA  (cytosol)
   Genes: EC55989_1529

83. 3-hydroxyadipyl-CoA dehydrogenase (NAD+), EC 1.1.1.157, 1.1.1.35
   NAD+ + (3S)-3-Hydroxyadipyl-CoA <=> 3-Oxoadipyl-CoA + H+ + NADH  (cytosol)
   Genes: EC55989_1531

84. 3-oxoadipyl-CoA thiolase, EC 2.3.1.16, 2.3.1.174
   CoA + 3-Oxoadipyl-CoA => Acetyl-CoA + Succinyl-CoA  (cytosol)
   Genes: EC55989_1533

85. Aldehyde dehydrogenase (propanal, NADP)
   H2O + NADP+ + Propanal => NADPH + Propionate (n-C3:0) + 2 H+  (cytosol)
   Genes: EC55989_4046

86. Aldehyde dehydrogenase (butanal, NAD)
   NAD+ + Butanal + H2O => NADH + 2 H+ + Butyrate (n-C4:0)  (cytosol)

87. Allantoate amidohydrolase, EC 3.5.3.9
   2 H+ + Allantoate + 2 H2O => CO2 + 2 Ammonium + (-)-Ureidoglycolate  (cytosol)
   Genes: EC55989_0530

88. Ureidoglycolate dehydrogenase, EC 1.1.1.154, 1.1.1.350
   NAD+ + (-)-Ureidoglycolate => Oxalureate + H+ + NADH  (cytosol)
   Genes: EC55989_0531

89. Altronate hydrolase, EC 4.2.1.7
   D-Altronate => 2-Dehydro-3-deoxy-D-gluconate + H2O  (cytosol)
   Genes: EC55989_3505

90. 2-dehydro-3-deoxygluconokinase, EC 2.7.1.178, 2.7.1.45
   2-Dehydro-3-deoxy-D-gluconate + ATP => 2-Dehydro-3-deoxy-D-gluconate 6-phosphate + ADP + H+  (cytosol)
   Genes: EC55989_3973

91. L-arabinose isomerase, EC 5.3.1.4, 5.3.1.5
   L-Arabinose <=> L-Ribulose  (cytosol)
   Genes: EC55989_0060

92. L-ribulokinase (L-ribulose), EC 2.7.1.16
   L-Ribulose + ATP => ADP + L-Ribulose 5-phosphate + H+  (cytosol)
   Genes: EC55989_0061

93. L-ribulose-phosphate 4-epimerase, EC 5.1.3.4
   L-Ribulose 5-phosphate <=> D-Xylulose 5-phosphate  (cytosol)
   Genes: EC55989_4755 or EC55989_4040 or EC55989_0059

94. L-ascorbate 6-phosphate lactonase, EC 3.1.1, 3.1.1.-
   H2O + L-ascorbate-6-phosphate => 3-keto-L-gulonate-6-phosphate + H+  (cytosol)
   Genes: EC55989_4749

95. 3-keto-L-gulonate 6-phosphate decarboxylase, EC 4.1.1.85
   3-keto-L-gulonate-6-phosphate + H+ => CO2 + L-Xylulose 5-phosphate  (cytosol)
   Genes: EC55989_4753 or EC55989_4038

96. L-xylulose 5-phosphate 3-epimerase, EC 5.-.-.-, 5.1.3.22
   L-Xylulose 5-phosphate => L-Ribulose 5-phosphate  (cytosol)
   Genes: EC55989_4754

97. Cinnamate dioxygenase, EC 1.14.12.19
   trans-Cinnamate + NADH + H+ + O2 => NAD+ + cis-3-(3-carboxyethenyl)-3,5-cyclohexadiene-1,2-diol  (cytosol)
   Genes: EC55989_2824 and EC55989_2825 and EC55989_2826 and EC55989_2828

98. 2,3-dihydroxycinnamate dehydrogenase, EC 1.3.1.87
   cis-3-(3-carboxyethenyl)-3,5-cyclohexadiene-1,2-diol + NAD+ => 2,3-dihydroxicinnamic acid + H+ + NADH  (cytosol)
   Genes: EC55989_2827

99. Cytidine hydrolase, EC 3.2.2.3, 3.2.2.8
   H2O + Cytidine => Cytosine + D-Ribose  (cytosol)
   Genes: EC55989_2415 or EC55989_0645 or EC55989_0029

100. 2,3-diaminopropionate amonnia lyase, EC 4.3.1.15
   2,3-diaminopropionate + H2O => 2 Ammonium + Pyruvate  (cytosol)
   Genes: EC55989_3158

101. Diacetylchitobiose-6-phosphate hydrolase
   diacetylchitobiose-6-phosphate + H2O => N-Acetyl-D-glucosamine + N-Acetyl-D-glucosamine 6-phosphate  (cytosol)
   Genes: EC55989_1902

102. Dihydropteridine reductase, EC 1.5.1.34
   NADPH + 6,7-Dihydropteridine + 3 H+ => 5,6,7,8-tetrahydropteridine + NADP+  (cytosol)
   Genes: EC55989_0569 Closed in the default model.

103. Dihydropteridine reductase (NADH), EC 1.5.1.34
   6,7-Dihydropteridine + 3 H+ + NADH => 5,6,7,8-tetrahydropteridine + NAD+  (cytosol)
   Genes: EC55989_0569 Closed in the default model.

104. 2,5-diketo-D-gluconate reductase
   2,5-diketo-D-gluconate + NADPH + H+ => 2-Dehydro-L-gulonate + NADP+  (cytosol)
   Genes: EC55989_0205 or EC55989_3429

105. 2-Dehydro-L-gulonate reductase to gluconate (NADH)
   2-Dehydro-L-gulonate + H+ + NADH => NAD+ + D-Gluconate  (cytosol)
   Genes: EC55989_4009

106. 5-dehydro-D-gluconate reductase, EC 1.1.1, 1.1.1.69
   NADPH + 5-Dehydro-D-gluconate + H+ <=> NADP+ + D-Gluconate  (cytosol)
   Genes: EC55989_4824

107. Gluconokinase, EC 2.7.1.12
   D-Gluconate + ATP => 6-Phospho-D-gluconate + H+ + ADP  (cytosol)
   Genes: EC55989_4826 or EC55989_3846

108. 2-Dehydro-L-gulonate reductase to gluconate (NADPH)
   2-Dehydro-L-gulonate + NADPH + H+ => D-Gluconate + NADP+  (cytosol)
   Genes: EC55989_4009

109. 2-dehydro-L-gulonate reductase (NADH)
   2-Dehydro-L-gulonate + H+ + NADH => NAD+ + L-Idonate  (cytosol)
   Genes: EC55989_4009

110. L-idonate 5-dehydrogenase, EC 1.1.1.264, 1.1.1.366
   5-Dehydro-D-gluconate + H+ + NADH <=> NAD+ + L-Idonate  (cytosol)
   Genes: EC55989_4825

111. 2-dehydro-L-gulonate reductase (NADPH)
   2-Dehydro-L-gulonate + NADPH + H+ => NADP+ + L-Idonate  (cytosol)
   Genes: EC55989_4009

112. 2,5-diketo-D-gluconate reductase (NADH)
   2,5-diketo-D-gluconate + H+ + NADH => 5-Dehydro-D-gluconate + NAD+  (cytosol)
   Genes: EC55989_4009

113. L-indonate 5-dehydrogenase (NADP), EC 1.1.1.264
   5-Dehydro-D-gluconate + NADPH + H+ => NADP+ + L-Idonate  (cytosol)
   Genes: EC55989_4825

114. 2,5-diketo-D-gluconate reductase (NADPH), EC 1.1.1, 1.1.1.215
   2,5-diketo-D-gluconate + H+ + NADPH => 5-Dehydro-D-gluconate + NADP+  (cytosol)
   Genes: EC55989_4009

115. 2,3 dioxo-L-gulonate reductase, EC 1.1.1.130
   H+ + NADH + 2,3-Dioxo-L-gulonate => 3-Dehydro-L-gulonate + NAD+  (cytosol)
   Genes: EC55989_4032

116. 3-keto-L-gulonate kinase, EC 2.7.1.53
   3-Dehydro-L-gulonate + ATP => 3-keto-L-gulonate-6-phosphate + ADP + H+  (cytosol)
   Genes: EC55989_4037

117. D(-)-tartrate dehydratase, EC 4.2.1.81
   D-tartrate => Oxaloacetate + H2O  (cytosol)
   Genes: EC55989_1778

118. L-fucose isomerase, EC 5.3.1.3
   L-Fucose <=> L-fuculose  (cytosol)
   Genes: EC55989_3081

119. L-fuculokinase, EC 2.7.1.51
   ATP + L-fuculose => L-Fuculose 1-phosphate + H+ + ADP  (cytosol)
   Genes: EC55989_3082

120. Fructose-1-phosphate kinase, EC 2.7.1.56
   ATP + D-Fructose 1-phosphate => H+ + D-Fructose 1,6-bisphosphate + ADP  (cytosol)
   Genes: EC55989_2421

121. Fructoselysine 3-epimerase
   psicoselysine <=> fructoselysine  (cytosol)
   Genes: EC55989_3778

122. Fructoselysine Kinase
   ATP + fructoselysine => fructoselysine Phosphate + H+ + ADP  (cytosol)
   Genes: EC55989_3779

123. Glycerol-2-phosphate phosphatase, EC 3.1.3.19
   Glycerol 2-phosphate + H2O => Glycerol + Phosphate  (cytosol)
   Genes: EC55989_2818

124. Glycerol 2-phosphate phosphatase (periplasmic), EC 3.1.3.19
   H2O + Glycerol 2-phosphate => Glycerol + Phosphate  (periplasm)
   Genes: EC55989_4549

125. Galactarate dehydratase, EC 4.2.1.42
   D-Galactarate => 5-Dehydro-4-deoxy-D-glucarate + H2O  (cytosol)
   Genes: EC55989_3546

126. 5-dehydro-4-deoxyglucarate aldolase, EC 4.1.2.20
   5-Dehydro-4-deoxy-D-glucarate => Pyruvate + 2-Hydroxy-3-oxopropanoate  (cytosol)
   Genes: EC55989_3544

127. Hydroxypyruvate isomerase, EC 5.3.1.22
   Hydroxypyruvate <=> 2-Hydroxy-3-oxopropanoate  (cytosol)
   Genes: EC55989_0523

128. Tartronate semialdehyde reductase, EC 1.1.1, 1.1.1.60
   2-Hydroxy-3-oxopropanoate + H+ + NADH <=> (R)-Glycerate + NAD+  (cytosol)
   Genes: EC55989_0524 or EC55989_3543

129. L-galactonate oxidoreductase, EC 1.1.1.
   NAD+ + L-Galactonate => D-Tagaturonate + H+ + NADH  (cytosol)
   Genes: EC55989_5020

130. Glucuronate isomerase (D-galacturonate), EC 5.3.1.12
   D-Galacturonate <=> D-Tagaturonate  (cytosol)
   Genes: EC55989_3506

131. Tagaturonate reductase, EC 1.1.1.58
   D-Altronate + NAD+ <=> NADH + D-Tagaturonate + H+  (cytosol)
   Genes: EC55989_1654

132. Galactonate dehydratase, EC 4.2.1.140, 4.2.1.6
   D-Galactonate => H2O + 2-Dehydro-3-deoxy-D-galactonate  (cytosol)
   Genes: EC55989_4161

133. 2-dehydro-3-deoxygalactonokinase, EC 2.7.1.178, 2.7.1.58
   2-Dehydro-3-deoxy-D-galactonate + ATP => ADP + 2-Dehydro-3-deoxy-D-galactonate 6-phosphate + H+  (cytosol)
   Genes: EC55989_4163

134. Aldose-1-epimerase, EC 5.1.3.3
   beta D-Galactose => D-Galactose  (periplasm)
   Genes: EC55989_0735

135. A-galactosidase (melibiose), EC 3.2.1.22
   H2O + Melibiose => D-Glucose + D-Galactose  (cytosol)
   Genes: EC55989_4610

136. Galactokinase, EC 2.7.1.6
   ATP + D-Galactose <=> alpha-D-Galactose 1-phosphate + H+ + ADP  (cytosol)
   Genes: EC55989_2301 or EC55989_0736

137. Glucarate dehydratase, EC 4.2.1.40
   D-Glucarate => H2O + 5-Dehydro-4-deoxy-D-glucarate  (cytosol)
   Genes: EC55989_3065

138. Galactitol-1-phosphate dehydrogenase, EC 1.1.1.251, 1.1.1.
   NAD+ + Galactitol 1-phosphate <=> H+ + D-Tagatose 6-phosphate + NADH  (cytosol)
   Genes: EC55989_2345

139. Phosphofructokinase, EC 2.7.1.11, 2.7.1.144, 2.7.1.56
   ATP + D-Tagatose 6-phosphate => H+ + D-Tagatose 1,6-biphosphate + ADP  (cytosol)
   Genes: EC55989_4394

140. Glucuronate isomerase (D-glucuronate), EC 5.3.1.12
   D-Glucuronate <=> D-Fructuronate  (cytosol)
   Genes: EC55989_3506

141. Mannonate oxidoreductase, EC 1.1.1.57
   NAD+ + D-Mannonate <=> D-Fructuronate + H+ + NADH  (cytosol)
   Genes: EC55989_4988

142. Hydroxypyruvate reductase (NADH), EC 1.1.1.26, 1.1.1.29, 1.1.1.81
   Hydroxypyruvate + H+ + NADH => (R)-Glycerate + NAD+  (cytosol)
   Genes: EC55989_1146 or EC55989_4009

143. Hydroxypyruvate reductase (NADPH), EC 1.1.1, 1.1.1.79, 1.1.1.81
   NADPH + Hydroxypyruvate + H+ => (R)-Glycerate + NADP+  (cytosol)
   Genes: EC55989_1146 or EC55989_4009

144. B-galactosidase, EC 3.2.1.108, 3.2.1.23
   H2O + Lactose => D-Glucose + D-Galactose  (cytosol)
   Genes: EC55989_0351

145. B-galactosidase, EC 3.2.1.108, 3.2.1.23
   H2O + Lactose => D-Glucose + D-Galactose  (periplasm)
   Genes: EC55989_2382

146. Lyxose isomerase, EC 5.3.1.-
   L-Lyxose => L-Xylulose  (cytosol)
   Genes: EC55989_4381

147. L-xylulokinase, EC 2.7.1.53
   L-Xylulose + ATP => L-Xylulose 5-phosphate + H+ + ADP  (cytosol)
   Genes: EC55989_0061 or EC55989_4037

148. Malate decarboxylating oxidoreductase (decarboxylating), EC 1.1.1.83
   NAD+ + D-Malate => CO2 + Pyruvate + NADH  (cytosol)
   Genes: EC55989_1973

149. 2-O-alpha-mannosyl-6-phosphate-D-glycerate hydrolase, EC 3.2.1.170
   H2O + 2(alpha-D-Mannosyl-6-phosphate)-D-glycerate => D-Mannose 6-phosphate + (R)-Glycerate  (cytosol)
   Genes: EC55989_0715

150. Mannose 6-phosphate phosphatase
   D-Mannose 6-phosphate + H2O => D-Mannose + Phosphate  (cytosol)
   Genes: EC55989_0867

151. Hexokinase (D-mannose:ATP), EC 2.7.1.1, 2.7.1.7
   D-Mannose + ATP => H+ + ADP + D-Mannose 6-phosphate  (cytosol)

152. Phosphomannomutase, EC 5.4.2.8
   D-Mannose 1-phosphate <=> D-Mannose 6-phosphate  (cytosol)
   Genes: EC55989_2304

153. D-mannonate hydrolyase, EC 4.2.1.8
   D-Mannonate => H2O + 2-Dehydro-3-deoxy-D-gluconate  (cytosol)
   Genes: EC55989_4987

154. 2-Oxobutanoate formate lyase, EC 2.3.1, 2.3.1.54
   2-Oxobutanoate + CoA => Propanoyl-CoA + Formate  (cytosol)
   Genes: ((EC55989_0947 and EC55989_3531) and EC55989_2868) or (EC55989_0947 and EC55989_3531) or (EC55989_0947 and EC55989_3531)

155. Formyl-CoA Transferase, EC 2.8.3.16
   Oxalate + Formyl-CoA <=> Oxalyl-CoA + Formate  (cytosol)
   Genes: EC55989_2667

156. Oxalyl-CoA decarboxylase, EC 4.1.1.8
   H+ + Oxalyl-CoA => Formyl-CoA + CO2  (cytosol)
   Genes: EC55989_2666

157. Phosphoglycolate phosphatase, EC 3.1.3.18
   H2O + 2-Phosphoglycolate => Phosphate + Glycolate  (cytosol)
   Genes: EC55989_3790

158. Glycolate oxidase
   Ubiquinone-8 + Glycolate => Glyoxylate + Ubiquinol-8  (cytosol)
   Genes: EC55989_3389 and EC55989_3387 and EC55989_3388

159. Glycolate oxidase
   Menaquinone 8 + Glycolate => Menaquinol 8 + Glyoxylate  (cytosol)
   Genes: EC55989_3389 and EC55989_3387 and EC55989_3388

160. Glycolate oxidase
   2-Demethylmenaquinone 8 + Glycolate => Glyoxylate + 2-Demethylmenaquinol 8  (cytosol)
   Genes: EC55989_3389 and EC55989_3387 and EC55989_3388

161. Phytase (periplasm)
   6 H2O + myo-Inositol hexakisphosphate => 6 Phosphate + myo-Inositol  (periplasm)
   Genes: EC55989_1088

162. Phosphopentomutase 2 (deoxyribose), EC 5.4.2.7
   2-Deoxy-D-ribose 1-phosphate <=> 2-Deoxy-D-ribose 5-phosphate  (cytosol)
   Genes: EC55989_5045

163. Deoxyribose-phosphate aldolase, EC 4.1.2.4
   2-Deoxy-D-ribose 5-phosphate => Glyceraldehyde 3-phosphate + Acetaldehyde  (cytosol)
   Genes: EC55989_5043

164. Phenylpropanoate Dioxygenase, EC 1.14.12.19
   Phenylpropanoate + O2 + H+ + NADH => NAD+ + cis-3-(3-carboxyethyl)-3,5-cyclohexadiene-1,2-diol  (cytosol)
   Genes: EC55989_2824 and EC55989_2825 and EC55989_2826 and EC55989_2828

165. 2,3-dihydroxyphenylpropionate dehydrogenase, EC 1.3.1.87
   cis-3-(3-carboxyethyl)-3,5-cyclohexadiene-1,2-diol + NAD+ => 3-(2,3-Dihydroxyphenyl)propanoate + H+ + NADH  (cytosol)
   Genes: EC55989_2827

166. Ribose 1-phosphokinase
   alpha-D-Ribose 1-phosphate + ATP => D-Ribose 1,5-bisphosphate + ADP + H+  (cytosol)

167. Ribose-1,5-bisphosphokinase, EC 2.7.4.23
   D-Ribose 1,5-bisphosphate + ATP => 5-Phospho-alpha-D-ribose 1-diphosphate + ADP  (cytosol)
   Genes: EC55989_4585

168. Ribose 5-phosphate phosphatase
   alpha-D-Ribose 5-phosphate + H2O => Phosphate + D-Ribose  (periplasm)
   Genes: EC55989_4549

169. L-rhamnose isomerase, EC 5.3.1.14
   L-Rhamnose <=> L-Rhamnulose  (cytosol)
   Genes: EC55989_4381

170. Rhamnulokinase, EC 2.7.1.5
   L-Rhamnulose + ATP => L-Rhamnulose 1-phosphate + ADP + H+  (cytosol)
   Genes: EC55989_4382

171. L(+)-tartrate dehydratase, EC 4.2.1.32
   L-tartrate => H2O + Oxaloacetate  (cytosol)
   Genes: EC55989_3476 and EC55989_3477

172. Taurine dioxygenase, EC 1.14.11.17
   2-Oxoglutarate + Taurine + O2 => Aminoacetaldehyde + Sulfite + Succinate + H+ + CO2  (cytosol)
   Genes: EC55989_0375

173. Alpha,alpha-trehalase (periplasm), EC 3.2.1.28
   Trehalose + H2O => 2 D-Glucose  (periplasm)
   Genes: EC55989_1293

174. UDP-N-acetyl-D-galactosamine pyrophosphohydrolase (periplasm), EC 3.6.1.45
   UDP-N-acetyl-D-galactosamine + H2O => 2 H+ + N-Acetyl-D-galactosamine 1-phosphate + UMP  (periplasm)
   Genes: EC55989_0493

175. N-acetyl-D-galactosamine 1-phosphatase (periplasm), EC 3.1.3.10
   N-Acetyl-D-galactosamine 1-phosphate + H2O => Phosphate + N-Acetyl-D-galactosamine  (periplasm)

176. UDP-N-acetyl-D-glucosamine pyrophosphohydrolase (periplasm), EC 3.6.1.45
   UDP-N-acetyl-D-glucosamine + H2O => N-Acetyl-D-glucosamine 1-phosphate + 2 H+ + UMP  (periplasm)
   Genes: EC55989_0493

177. N-acetyl-D-glucosamine 1-phosphatase (periplasm), EC 3.1.3.10
   H2O + N-Acetyl-D-glucosamine 1-phosphate => N-Acetyl-D-glucosamine + Phosphate  (periplasm)

178. UDPgalactose pyrophosphohydrolase, EC 3.6.1.45
   UDPgalactose + H2O => UMP + 2 H+ + alpha-D-Galactose 1-phosphate  (periplasm)
   Genes: EC55989_0493

179. D-galactose 1-phosphatase, EC 3.1.3.94
   H2O + alpha-D-Galactose 1-phosphate => Phosphate + D-Galactose  (periplasm)
   Genes: EC55989_1112

180. UDPglucose pyrophosphohydrolase, EC 3.6.1.45, 3.6.1.8, 3.6.1.9
   UDPglucose + H2O => D-Glucose 1-phosphate + 2 H+ + UMP  (periplasm)
   Genes: EC55989_0493

181. UDP-D-glucuronate pyrophosphohydrolase (periplasm)
   UDP-D-glucuronate + H2O => D-Glucuronate 1-phosphate + 2 H+ + UMP  (periplasm)
   Genes: EC55989_0493

182. Glucuronate 1-phosphate phosphatase (periplasm)
   H2O + D-Glucuronate 1-phosphate => Phosphate + D-Glucuronate  (periplasm)

183. Uridine hydrolase, EC 3.2.2.3
   H2O + Uridine => Uracil + D-Ribose  (cytosol)
   Genes: EC55989_2415 or EC55989_0645 or EC55989_0029

184. Xylose isomerase, EC 5.3.1.5
   D-Xylose <=> D-Xylulose  (cytosol)
   Genes: EC55989_4020

185. Xylulokinase, EC 2.7.1.17
   ATP + D-Xylulose => H+ + D-Xylulose 5-phosphate + ADP  (cytosol)
   Genes: EC55989_0061 or EC55989_4019

186. Deoxyribokinase, EC 2.7.1.15
   ATP + 2-Deoxy-D-ribose => 2-Deoxy-D-ribose 5-phosphate + H+ + ADP  (cytosol)
   Genes: EC55989_4933

187. D Tagatose 1 phosphate kinase
   D-Tagatose-1-phosphate + ATP => D-Tagatose 1,6-biphosphate + ADP + H+  (cytosol)
   Genes: EC55989_1890

188. Chitobiose-6-phosphate hydrolase
   H2O + chitobiose-6-phosphate => N-Acetyl-D-glucosamine 6-phosphate + N-Acetyl-D-glucosamine  (cytosol)
   Genes: EC55989_1902 Closed in the default model.

189. Sucrose hydrolyzing enzyme, EC 2.4.1.10, 2.4.1.4, 2.4.1.9
   Sucrose + H2O => D-Glucose + D-Fructose  (cytosol)
   Genes: EC55989_2656

190. Salicin hydrolase, EC 3.2.1.21
   H2O + Salicin => D-Glucose + 2 Hydroxymethyl phenol  (cytosol)
   Genes: EC55989_1668

191. Cellobiose hydrolase, EC 3.2.1.86
   Cellobiose 6 phosphate => D-Glucose + D-Glucose 6-phosphate  (cytosol)
   Genes: EC55989_1668

192. Cellobiose hydrolase, EC 3.2.1.21, 3.2.1.74
   Cellobiose => 2 D-Glucose  (cytosol)
   Genes: EC55989_1668

193. L-fucose isomerase, EC 5.3.1.3
   D-Arabinose <=> D-Ribulose  (cytosol)
   Genes: EC55989_3081

194. Galactosamine-6-phosphate isomerase
   N Acetyl D galactosamine 6 phosphate => D-Tagatose 6-phosphate  (cytosol)
   Genes: EC55989_3561

195. Gamma-glutamyl-gamma aminobutyric acid dehydrogenase, EC 1.2.1.-
   gamma-glutamyl-gamma-butyraldehyde + NADP+ + H2O <=> gamma-glutamyl-gamma aminobutyric acid + NADPH + 2 H+  (cytosol)
   Genes: EC55989_1462

196. Gamma-glutamyl-gamma-aminobutyric acid hydrolase, EC 3.5.1.94
   gamma-glutamyl-gamma aminobutyric acid + H2O => 4-Aminobutanoate + L-Glutamate  (cytosol)
   Genes: EC55989_1460

197. Gamma glutamyl putrescine synthase, EC 6.3.1.11
   ATP + L-Glutamate + Putrescine => gamma-glutamyl-putrescine + ADP + H+ + Phosphate  (cytosol)
   Genes: EC55989_1459

198. Gamma glutamyl putrescine oxidase
   gamma-glutamyl-putrescine + O2 + H2O => gamma-glutamyl-gamma-butyraldehyde + Ammonium + Hydrogen peroxide  (cytosol)
   Genes: EC55989_1463

Subsystem: Alternate Carbon Metabolism